# Microbial metabolism in diverse environments - Rathayibacter rathayi (part 2 of 2)
KEGG pathway rry01120
Organism: Rathayibacter rathayi (Prokaryotes > Bacteria > Actinomycetota > Rathayibacter)
Derived from the reference map by orthology, which does not show that the pathway is active here.

[Further reactions]
- Pyruvate <=> Acetyl-CoA. Pyruvate + CoA + NAD+ <=> Acetyl-CoA + CO2 + NADH + H+ (R00209, EC 1.2.1.104). Catalysed by pyruvate dehydrogenase E1 component: aceE (C1O28_07085); dihydrolipoyl dehydrogenase: lpdA (C1O28_06120), lpdA (C1O28_12900); pyruvate dehydrogenase E2 component (dihydrolipoyllysine-residue acetyltransferase): sucB (C1O28_06125).
- Succinate semialdehyde <=> Succinate. Succinate semialdehyde + NAD+ + H2O <=> Succinate + NADH + H+ (R00713, EC 1.2.1.16). Catalysed by succinate-semialdehyde dehydrogenase / glutarate-semialdehyde dehydrogenase: C1O28_00205, C1O28_09695.
- Succinate semialdehyde <=> Succinate. Succinate semialdehyde + NADP+ + H2O <=> Succinate + NADPH + H+ (R00714, EC 1.2.1.16, 1.2.1.79). Catalysed by succinate-semialdehyde dehydrogenase / glutarate-semialdehyde dehydrogenase: C1O28_00205, C1O28_09695.
- Oxaloacetate <=> Phosphoenolpyruvate. GTP + Oxaloacetate <=> GDP + Phosphoenolpyruvate + CO2 (R00431, EC 4.1.1.32). Catalysed by phosphoenolpyruvate carboxykinase (GTP): C1O28_03135.
- Oxaloacetate <=> Phosphoenolpyruvate. ITP + Oxaloacetate <=> IDP + Phosphoenolpyruvate + CO2 (R00726, EC 4.1.1.32). Catalysed by phosphoenolpyruvate carboxykinase (GTP): C1O28_03135.
- L-Glutamate <=> L-Glutamine. 2 L-Glutamate + NADP+ <=> L-Glutamine + 2-Oxoglutarate + NADPH + H+ (R00114, EC 1.4.1.13). Catalysed by glutamate synthase (NADPH) large chain: C1O28_05435; glutamate synthase (NADPH) small chain: gltD.
- 2-Oxoglutarate <=> Succinyl-CoA. 2-Oxoglutarate + CoA + NAD+ <=> Succinyl-CoA + CO2 + NADH + H+ (R08549, EC 1.2.1.105). Catalysed by dihydrolipoyl dehydrogenase: lpdA.
- 4-Aminobutanoate <=> Succinate semialdehyde. 4-Aminobutanoate + 2-Oxoglutarate <=> Succinate semialdehyde + L-Glutamate (R01648, EC 2.6.1.19). Catalysed by 4-aminobutyrate aminotransferase / (S)-3-amino-2-methylpropionate transaminase / 5-aminovalerate transaminase: gabT.
- L-Glutamate <=> L-Glutamyl-tRNA(Glu). tRNA(Glu) + L-Glutamate + ATP <=> L-Glutamyl-tRNA(Glu) + Diphosphate + AMP (R05578, EC 6.1.1.17). Catalysed by glutamyl-tRNA synthetase: C1O28_03920.
- L-Glutamyl-tRNA(Glu) <=> (S)-4-Amino-5-oxopentanoate. L-Glutamyl-tRNA(Glu) + NADPH + H+ <=> (S)-4-Amino-5-oxopentanoate + tRNA(Glu) + NADP+ (R04109, EC 1.2.1.70). Catalysed by glutamyl-tRNA reductase: C1O28_00570.
- (S)-4-Amino-5-oxopentanoate <=> 5-Aminolevulinate. 5-Aminolevulinate <=> (S)-4-Amino-5-oxopentanoate (R02272, EC 5.4.3.8). Catalysed by glutamate-1-semialdehyde 2,1-aminomutase: hemL (C1O28_00630).
- 5-Aminolevulinate <=> Porphobilinogen. 2 5-Aminolevulinate <=> Porphobilinogen + 2 H2O (R00036, EC 4.2.1.24). Catalysed by porphobilinogen synthase: C1O28_00625.
- Porphobilinogen <=> Hydroxymethylbilane. 4 Porphobilinogen + H2O <=> Hydroxymethylbilane + 4 Ammonia (R00084, EC 2.5.1.61). Catalysed by hydroxymethylbilane synthase: C1O28_00610.
- Hydroxymethylbilane <=> Uroporphyrinogen III. Hydroxymethylbilane <=> Uroporphyrinogen III + H2O (R03165, EC 4.2.1.75). Catalysed by uroporphyrinogen-III synthase: C1O28_00615.
- 3-Phospho-D-glycerate <=> 3-Phosphonooxypyruvate. 3-Phospho-D-glycerate + NAD+ <=> 3-Phosphonooxypyruvate + NADH + H+ (R01513, EC 1.1.1.95). Catalysed by D-3-phosphoglycerate dehydrogenase / 2-oxoglutarate reductase: C1O28_03780.
- D-Fructose 6-phosphate <=> D-Erythrose 4-phosphate. D-Fructose 6-phosphate + Orthophosphate <=> Acetyl phosphate + D-Erythrose 4-phosphate + H2O (R00761, EC 4.1.2.22). Catalysed by xylulose-5-phosphate/fructose-6-phosphate phosphoketolase: C1O28_02745.
- D-Fructose 6-phosphate <=> D-Fructose 1,6-bisphosphate. Diphosphate + D-Fructose 6-phosphate <=> Orthophosphate + D-Fructose 1,6-bisphosphate (R00764, EC 2.7.1.90). Catalysed by ATP-dependent phosphofructokinase / diphosphate-dependent phosphofructokinase: C1O28_00690.
- D-Ribose 5-phosphate <=> 5-Phospho-alpha-D-ribose 1-diphosphate. ATP + D-Ribose 5-phosphate <=> AMP + 5-Phospho-alpha-D-ribose 1-diphosphate (R01049, EC 2.7.6.1). Catalysed by ribose-phosphate pyrophosphokinase: C1O28_09435.
- L-Serine <=> O-Acetyl-L-serine. L-Serine + Acetyl-CoA <=> O-Acetyl-L-serine + CoA (R00586, EC 2.3.1.30). Catalysed by serine O-acetyltransferase: cysE (C1O28_10875).
- Hydrogen sulfide + O-Acetyl-L-serine <=> Acetate + L-Cysteine. O-Acetyl-L-serine + Hydrogen sulfide <=> L-Cysteine + Acetate (R00897, EC 2.5.1.47). Catalysed by cysteine synthase: cysK (C1O28_10880).
- L-Serine <=> 5,10-Methylenetetrahydromethanopterin. L-Serine + 5,6,7,8-Tetrahydromethanopterin <=> 5,10-Methylenetetrahydromethanopterin + Glycine + H2O (R09099, EC 2.1.2.1). Catalysed by glycine hydroxymethyltransferase: C1O28_02335.
- 2-Phospho-D-glycerate <=> 3-Phospho-D-glycerate (R01518, EC 5.4.2.11). Catalysed by 2,3-bisphosphoglycerate-dependent phosphoglycerate mutase: C1O28_02515.
- alpha-D-Glucose 6-phosphate <=> beta-D-Fructose 6-phosphate (R02740, EC 5.3.1.9). Catalysed by glucose-6-phosphate isomerase: C1O28_05615.
- 2,3-Dihydroxytoluene <=> 2-Hydroxy-6-keto-2,4-heptadienoate. 2,3-Dihydroxytoluene + Oxygen <=> 2-Hydroxy-6-keto-2,4-heptadienoate (R04089, EC 1.13.11.2). Catalysed by catechol 2,3-dioxygenase: C1O28_12505.
- D-Gluconic acid <=> 6-Phospho-D-gluconate. ATP + D-Gluconic acid <=> ADP + 6-Phospho-D-gluconate (R01737, EC 2.7.1.12). Catalysed by gluconokinase: C1O28_04680.
- L-Aspartate 4-semialdehyde <=> (2S,4S)-4-Hydroxy-2,3,4,5-tetrahydrodipicolinate. L-Aspartate 4-semialdehyde + Pyruvate <=> (2S,4S)-4-Hydroxy-2,3,4,5-tetrahydrodipicolinate + H2O (R10147, EC 4.3.3.7). Catalysed by 4-hydroxy-tetrahydrodipicolinate synthase: dapA (C1O28_04160), C1O28_05950, C1O28_12570.
- Urate <=> 5-Hydroxyisourate. Urate + Oxygen + H2O <=> 5-Hydroxyisourate + Hydrogen peroxide (R02106, EC 1.7.3.3). Catalysed by urate oxidase: pucL (C1O28_06925).
- 5-Hydroxyisourate <=> 5-Hydroxy-2-oxo-4-ureido-2,5-dihydro-1H-imidazole-5-carboxylate. 5-Hydroxyisourate + H2O <=> 5-Hydroxy-2-oxo-4-ureido-2,5-dihydro-1H-imidazole-5-carboxylate (R06601, EC 3.5.2.17). Catalysed by 5-hydroxyisourate hydrolase: uraH (C1O28_06940).
- 5-Hydroxy-2-oxo-4-ureido-2,5-dihydro-1H-imidazole-5-carboxylate <=> (S)-Allantoin. 5-Hydroxy-2-oxo-4-ureido-2,5-dihydro-1H-imidazole-5-carboxylate <=> (S)-Allantoin + CO2 (R06604, EC 4.1.1.97). Catalysed by 2-oxo-4-hydroxy-4-carboxy-5-ureidoimidazoline decarboxylase: uraD (C1O28_06945).
- (S)-Allantoin <=> Allantoate. (S)-Allantoin + H2O <=> Allantoate (R02425, EC 3.5.2.5). Catalysed by allantoinase: allB (C1O28_06920).
- Ammonia <=> L-Glutamine. ATP + L-Glutamate + Ammonia <=> ADP + Orthophosphate + L-Glutamine (R00253, EC 6.3.1.2). Catalysed by glutamine synthetase: glnA (C1O28_06145), C1O28_06185.
- Allantoate <=> (S)-Ureidoglycine. Allantoate + H2O <=> (S)-Ureidoglycine + Ammonia + CO2 (R02423, EC 3.5.3.9). Catalysed by allantoate deiminase: C1O28_06965.
- (S)-Allantoin <=> (R)(-)-Allantoin (R03925, EC 5.1.99.3). Catalysed by allantoin racemase: C1O28_10540.
- 1,3,7-Trimethyluric acid <=> 3,6,8-Trimethylallantoin. 1,3,7-Trimethyluric acid + Oxygen + 2 H2O <=> 3,6,8-Trimethylallantoin + CO2 + Hydrogen peroxide (R07981, EC 1.7.3.3). Catalysed by urate oxidase: pucL.
- Acrylic acid <=> Acrylamide. Acrylic acid + Ammonia <=> Acrylamide + H2O (R05551, EC 3.5.1.4). Catalysed by amidase: C1O28_03325, C1O28_06980.
- O-Succinyl-L-homoserine + Hydrogen sulfide <=> L-Homocysteine + Succinate (R01288, EC 2.5.1.48). Catalysed by cystathionine gamma-synthase: C1O28_10215.
- Hydrogen sulfide <=> Polysulfide. n Hydrogen sulfide + n Quinone <=> Polysulfide + n Hydroquinone (R10152, EC 1.8.5.4). Catalysed by sulfide:quinone oxidoreductase: C1O28_14325.
- Thiosulfate <=> Sulfite. Thiosulfate + Cyanide ion <=> Sulfite + Thiocyanate (R01931, EC 2.8.1.1). Catalysed by thiosulfate/3-mercaptopyruvate sulfurtransferase: C1O28_04610, C1O28_05995, C1O28_09535.
- D-Glucose 1-phosphate <=> UDP-glucose. UTP + D-Glucose 1-phosphate <=> Diphosphate + UDP-glucose (R00289, EC 2.7.7.9). Catalysed by UTP--glucose-1-phosphate uridylyltransferase: galU (C1O28_02960).
- UDP-glucose <=> UDP-glucuronate. UDP-glucose + H2O + 2 NAD+ <=> UDP-glucuronate + 2 NADH + 2 H+ (R00286, EC 1.1.1.22). Catalysed by UDPglucose 6-dehydrogenase: C1O28_09805.
- O-Phospho-L-serine <=> L-Serine. O-Phospho-L-serine + H2O <=> L-Serine + Orthophosphate (R00582, EC 3.1.3.3). Catalysed by phosphoserine phosphatase: serB (C1O28_05700).
- Ethanol <=> Acetaldehyde. Ethanol + NADP+ <=> Acetaldehyde + NADPH + H+ (R00746, EC 1.1.1.2). Catalysed by alcohol dehydrogenase (NADP+): C1O28_02345.
- Ethanol <=> Acetaldehyde. Ethanol + NAD+ <=> Acetaldehyde + NADH + H+ (R00754, EC 1.1.1.1). Catalysed by alcohol dehydrogenase, propanol-preferring: C1O28_08825.
- D-Fructose 1-phosphate <=> Glycerone phosphate. D-Fructose 1-phosphate <=> Glycerone phosphate + D-Glyceraldehyde (R02568, EC 4.1.2.13). Catalysed by fructose-bisphosphate aldolase, class II: C1O28_08610.
- alpha-D-Glucose <=> beta-D-Glucose (R01602, EC 5.1.3.3). Catalysed by aldose 1-epimerase: C1O28_02370.
- D-Glucono-1,5-lactone <=> D-Gluconic acid. D-Glucono-1,5-lactone + H2O <=> D-Gluconic acid (R01519, EC 3.1.1.17). Catalysed by gluconolactonase: C1O28_14425.
- beta-D-Glucose <=> beta-D-Glucose 6-phosphate. ATP + beta-D-Glucose <=> ADP + beta-D-Glucose 6-phosphate (R01600, EC 2.7.1.2). Catalysed by glucokinase: C1O28_04800.
- beta-D-Glucose <=> beta-D-Glucose 6-phosphate. Polyphosphate + beta-D-Glucose <=> Polyphosphate + beta-D-Glucose 6-phosphate (R02187, EC 2.7.1.63). Catalysed by polyphosphate glucokinase: C1O28_06200.
- alpha-D-Glucose <=> alpha-D-Glucose 6-phosphate. ATP + alpha-D-Glucose <=> ADP + alpha-D-Glucose 6-phosphate (R01786, EC 2.7.1.2). Catalysed by glucokinase: C1O28_04800.
- alpha-D-Glucose <=> alpha-D-Glucose 6-phosphate. Polyphosphate + alpha-D-Glucose <=> Polyphosphate + alpha-D-Glucose 6-phosphate (R02189, EC 2.7.1.63). Catalysed by polyphosphate glucokinase: C1O28_06200.
- D-Glucose 1-phosphate <=> alpha-D-Glucose 6-phosphate (R00959, EC 5.4.2.2). Catalysed by phosphoglucomutase: C1O28_01305.
- Pyridoxamine <=> Pyridoxal. Pyridoxamine + H2O + Oxygen <=> Pyridoxal + Ammonia + Hydrogen peroxide (R01710, EC 1.4.3.5). Catalysed by pyridoxamine 5'-phosphate oxidase: C1O28_05515.
- Pyridoxine <=> Pyridoxal. Pyridoxine + Oxygen <=> Pyridoxal + Hydrogen peroxide (R01711, EC 1.4.3.5). Catalysed by pyridoxamine 5'-phosphate oxidase: C1O28_05515.
- L-Homoserine <=> O-Phospho-L-homoserine. ATP + L-Homoserine <=> ADP + O-Phospho-L-homoserine (R01771, EC 2.7.1.39). Catalysed by homoserine kinase: C1O28_08290.
- O-Phospho-L-homoserine <=> L-Threonine. O-Phospho-L-homoserine + H2O <=> L-Threonine + Orthophosphate (R01466, EC 4.2.3.1). Catalysed by threonine synthase: C1O28_08295.
- L-Threonine <=> Glycine. L-Threonine <=> Glycine + Acetaldehyde (R00751, EC 4.1.2.48). Catalysed by threonine aldolase: C1O28_12880.
- L-Homoserine <=> L-Aspartate 4-semialdehyde. L-Homoserine + NAD+ <=> L-Aspartate 4-semialdehyde + NADH + H+ (R01773, EC 1.1.1.3). Catalysed by homoserine dehydrogenase: C1O28_01730, C1O28_08300.
- L-Homoserine <=> L-Aspartate 4-semialdehyde. L-Homoserine + NADP+ <=> L-Aspartate 4-semialdehyde + NADPH + H+ (R01775, EC 1.1.1.3). Catalysed by homoserine dehydrogenase: C1O28_01730, C1O28_08300.
- epsilon-Caprolactone <=> 6-Hydroxyhexanoic acid. epsilon-Caprolactone + H2O <=> 6-Hydroxyhexanoic acid (R03751, EC 3.1.1.17). Catalysed by gluconolactonase: C1O28_14425.
- N-Succinyl-LL-2,6-diaminoheptanedioate <=> LL-2,6-Diaminoheptanedioate. N-Succinyl-LL-2,6-diaminoheptanedioate + H2O <=> Succinate + LL-2,6-Diaminoheptanedioate (R02734, EC 3.5.1.18). Catalysed by succinyl-diaminopimelate desuccinylase: C1O28_08415.
- LL-2,6-Diaminoheptanedioate <=> meso-2,6-Diaminoheptanedioate (R02735, EC 5.1.1.7). Catalysed by diaminopimelate epimerase: C1O28_04215.
- meso-2,6-Diaminoheptanedioate <=> L-Lysine. meso-2,6-Diaminoheptanedioate <=> L-Lysine + CO2 (R00451, EC 4.1.1.20). Catalysed by diaminopimelate decarboxylase: lysA (C1O28_08305).
- D-Fructose <=> D-Fructose 1-phosphate. Protein N(pi)-phospho-L-histidine + D-Fructose <=> Protein histidine + D-Fructose 1-phosphate (R03232, EC 2.7.1.202). Catalysed by fructose PTS system EIIA component: C1O28_03210; fructose PTS system EIIBC or EIIC component: C1O28_03200.
- D-Allose 6-phosphate <=> D-Allulose 6-phosphate (R09030, EC 5.3.1.6). Catalysed by ribose 5-phosphate isomerase B: C1O28_06420.
- 3-Hydroxy-3-(4-methylpent-3-en-1-yl)glutaryl-CoA <=> 7-Methyl-3-oxo-6-octenoyl-CoA. 3-Hydroxy-3-(4-methylpent-3-en-1-yl)glutaryl-CoA <=> 7-Methyl-3-oxo-6-octenoyl-CoA + Acetate (R08090, EC 4.1.3.4). Catalysed by hydroxymethylglutaryl-CoA lyase: C1O28_14315.
- O-Phospho-L-serine <=> 3-Phosphonooxypyruvate. O-Phospho-L-serine + 2-Oxoglutarate <=> 3-Phosphonooxypyruvate + L-Glutamate (R04173, EC 2.6.1.52). Catalysed by phosphoserine aminotransferase: C1O28_02720.
- 2,3,4,5-Tetrahydrodipicolinate <=> (2S,4S)-4-Hydroxy-2,3,4,5-tetrahydrodipicolinate. 2,3,4,5-Tetrahydrodipicolinate + NAD+ + H2O <=> (2S,4S)-4-Hydroxy-2,3,4,5-tetrahydrodipicolinate + NADH + H+ (R04198, EC 1.17.1.8). Catalysed by 4-hydroxy-tetrahydrodipicolinate reductase: C1O28_04125.
- 2,3,4,5-Tetrahydrodipicolinate <=> (2S,4S)-4-Hydroxy-2,3,4,5-tetrahydrodipicolinate. 2,3,4,5-Tetrahydrodipicolinate + NADP+ + H2O <=> (2S,4S)-4-Hydroxy-2,3,4,5-tetrahydrodipicolinate + NADPH + H+ (R04199, EC 1.17.1.8). Catalysed by 4-hydroxy-tetrahydrodipicolinate reductase: C1O28_04125.
- Protoanemonin <=> cis-Acetylacrylate. Protoanemonin + H2O <=> cis-Acetylacrylate (R05510, EC 3.1.1.45). Catalysed by carboxymethylenebutenolidase: C1O28_00435, C1O28_10395.
- 2,3,4,5-Tetrahydrodipicolinate <=> N-Succinyl-2-L-amino-6-oxoheptanedioate. Succinyl-CoA + 2,3,4,5-Tetrahydrodipicolinate + H2O <=> CoA + N-Succinyl-2-L-amino-6-oxoheptanedioate (R04365, EC 2.3.1.117). Catalysed by 2,3,4,5-tetrahydropyridine-2,6-dicarboxylate N-succinyltransferase: dapD (C1O28_08420).
- N-Succinyl-LL-2,6-diaminoheptanedioate <=> N-Succinyl-2-L-amino-6-oxoheptanedioate. N-Succinyl-LL-2,6-diaminoheptanedioate + 2-Oxoglutarate <=> N-Succinyl-2-L-amino-6-oxoheptanedioate + L-Glutamate (R04475, EC 2.6.1.17). Catalysed by acetylornithine/N-succinyldiaminopimelate aminotransferase: C1O28_04345; N-succinyldiaminopimelate aminotransferase: C1O28_03505.
- cis-4-Carboxymethylenebut-2-en-4-olide <=> 2-Maleylacetate. cis-4-Carboxymethylenebut-2-en-4-olide + H2O <=> 2-Maleylacetate (R03893, EC 3.1.1.45). Catalysed by carboxymethylenebutenolidase: C1O28_00435, C1O28_10395.
- 3-Sulfocatechol <=> 2-Hydroxymuconate. 3-Sulfocatechol + Oxygen + H2O <=> 2-Hydroxymuconate + Sulfite (R07795, EC 1.13.11.2). Catalysed by catechol 2,3-dioxygenase: C1O28_12505.
- trans-3-Chloro-2-propene-1-ol <=> trans-3-Chloroallyl aldehyde. trans-3-Chloro-2-propene-1-ol + NAD+ <=> trans-3-Chloroallyl aldehyde + NADH + H+ (R05233, EC 1.1.1.1). Catalysed by alcohol dehydrogenase, propanol-preferring: C1O28_08825.
- cis-3-Chloro-2-propene-1-ol <=> cis-3-Chloroallyl aldehyde. cis-3-Chloro-2-propene-1-ol + NAD+ <=> cis-3-Chloroallyl aldehyde + NADH + H+ (R05234, EC 1.1.1.1). Catalysed by alcohol dehydrogenase, propanol-preferring: C1O28_08825.
- 3-Vinylcatechol <=> 2-Hydroxy-6-oxoocta-2,4,7-trienoate. 3-Vinylcatechol + Oxygen <=> 2-Hydroxy-6-oxoocta-2,4,7-trienoate (R05404, EC 1.13.11.2). Catalysed by catechol 2,3-dioxygenase: C1O28_12505.
- Phenylpropanoate <=> cis-3-(Carboxy-ethyl)-3,5-cyclo-hexadiene-1,2-diol. Phenylpropanoate + Oxygen + NADH + H+ <=> cis-3-(Carboxy-ethyl)-3,5-cyclo-hexadiene-1,2-diol + NAD+ (R06782, EC 1.14.12.19). Catalysed by 3-phenylpropionate/trans-cinnamate dioxygenase ferredoxin component: C1O28_05650.
- 4-Chlorocatechol <=> 5-Chloro-2-hydroxymuconic semialdehyde. 4-Chlorocatechol + Oxygen <=> 5-Chloro-2-hydroxymuconic semialdehyde (R05406, EC 1.13.11.2). Catalysed by catechol 2,3-dioxygenase: C1O28_12505.
- cis-2-Chloro-4-carboxymethylenebut-2-en-1,4-olide <=> 2-Chloromaleylacetate. cis-2-Chloro-4-carboxymethylenebut-2-en-1,4-olide + H2O <=> 2-Chloromaleylacetate (R05511, EC 3.1.1.45). Catalysed by carboxymethylenebutenolidase: C1O28_00435, C1O28_10395.
- trans-4-Carboxymethylenebut-2-en-4-olide <=> 2-Maleylacetate. trans-4-Carboxymethylenebut-2-en-4-olide + H2O <=> 2-Maleylacetate (R06838, EC 3.1.1.45). Catalysed by carboxymethylenebutenolidase: C1O28_00435, C1O28_10395.
- 2,5-Dichloro-carboxymethylenebut-2-en-4-olide <=> 2,5-Dichloro-4-oxohex-2-enedioate. 2,5-Dichloro-carboxymethylenebut-2-en-4-olide + H2O <=> 2,5-Dichloro-4-oxohex-2-enedioate (R06835, EC 3.1.1.45). Catalysed by carboxymethylenebutenolidase: C1O28_00435, C1O28_10395.
- 1-Hydroxymethylnaphthalene <=> 1-Naphthaldehyde. 1-Hydroxymethylnaphthalene + NAD+ <=> 1-Naphthaldehyde + NADH + H+ (R06917, EC 1.1.1.1). Catalysed by alcohol dehydrogenase, propanol-preferring: C1O28_08825.
- (2-Naphthyl)methanol <=> 2-Naphthaldehyde. (2-Naphthyl)methanol + NAD+ <=> 2-Naphthaldehyde + NADH + H+ (R06927, EC 1.1.1.1). Catalysed by alcohol dehydrogenase, propanol-preferring: C1O28_08825.
- 2-Phenylacetamide <=> Phenylacetic acid. 2-Phenylacetamide + H2O <=> Phenylacetic acid + Ammonia (R02540, EC 3.5.1.4). Catalysed by amidase: C1O28_03325, C1O28_06980.
- Benzamide <=> Benzoate. Benzamide + H2O <=> Benzoate + Ammonia (R05590, EC 3.5.1.4). Catalysed by amidase: C1O28_03325, C1O28_06980.
- Trinitrotoluene <=> 4-Hydroxylamino-2,6-dinitrotoluene. Trinitrotoluene + 2 NADPH + 2 H+ <=> 4-Hydroxylamino-2,6-dinitrotoluene + 2 NADP+ + H2O (R08014, EC 1.-.-.-). Catalysed by N-ethylmaleimide reductase: C1O28_01155.
- Trinitrotoluene <=> 4-Hydroxylamino-2,6-dinitrotoluene. Trinitrotoluene + 2 NADH + 2 H+ <=> 4-Hydroxylamino-2,6-dinitrotoluene + 2 NAD+ + H2O (R08017, EC 1.-.-.-). Catalysed by N-ethylmaleimide reductase: C1O28_01155.
- Trinitrotoluene <=> 2-Hydroxylamino-4,6-dinitrotoluene. Trinitrotoluene + 2 NADH + 2 H+ <=> 2-Hydroxylamino-4,6-dinitrotoluene + 2 NAD+ + H2O (R08042, EC 1.-.-.-). Catalysed by N-ethylmaleimide reductase: C1O28_01155.
- 5-Fluoromuconolactone <=> 2-Maleylacetate. 5-Fluoromuconolactone + H2O <=> 2-Maleylacetate + Hydrofluoric acid (R08120, EC 3.1.1.45). Catalysed by carboxymethylenebutenolidase: C1O28_00435, C1O28_10395.
- 4-Fluoromuconolactone <=> 2-Maleylacetate. 4-Fluoromuconolactone + H2O <=> 2-Maleylacetate + Hydrofluoric acid (R08121, EC 3.1.1.45). Catalysed by carboxymethylenebutenolidase: C1O28_00435, C1O28_10395.
- L-Fucose <=> L-Fucono-1,5-lactone. L-Fucose + NAD+ <=> L-Fucono-1,5-lactone + NADH + H+ (R08926, EC 1.1.1.122). Catalysed by D-threo-aldose 1-dehydrogenase: C1O28_11135.
- 2,3,5-Trichlorodienelactone <=> 2,3,5-Trichloromaleylacetate. 2,3,5-Trichlorodienelactone + H2O <=> 2,3,5-Trichloromaleylacetate (R09136, EC 3.1.1.45). Catalysed by carboxymethylenebutenolidase: C1O28_00435, C1O28_10395.
- 3-Chloro-2-methyldienelactone <=> 3-Chloro-2-methylmaleylacetate. 3-Chloro-2-methyldienelactone + H2O <=> 3-Chloro-2-methylmaleylacetate (R09220, EC 3.1.1.45). Catalysed by carboxymethylenebutenolidase: C1O28_00435, C1O28_10395.
- 2-Chloro-5-methyl-cis-dienelactone <=> 2-Chloro-5-methylmaleylacetate. 2-Chloro-5-methyl-cis-dienelactone + H2O <=> 2-Chloro-5-methylmaleylacetate (R09222, EC 3.1.1.45). Catalysed by carboxymethylenebutenolidase: C1O28_00435, C1O28_10395.
- Methanesulfonic acid <=> Sulfite. Methanesulfonic acid + Reduced FMN + Oxygen <=> FMN + Sulfite + H2O + Formaldehyde (R10206, EC 1.14.14.34, 1.14.14.5). Catalysed by FMN reductase: C1O28_01085.

[Modules complete in this genome]
- Pentose phosphate pathway (Pentose phosphate cycle) (M00004)
- Pentose phosphate pathway, oxidative phase, glucose-6P => ribulose-5P (M00006)
- Pentose phosphate pathway, non-oxidative phase, fructose-6P => ribose-5P (M00007)
- Phosphate acetyltransferase-acetate kinase pathway, acetyl-CoA => acetate (M00579)
- CAM (Crassulacean acid metabolism), dark (M00168)
- Methylcitrate cycle (M00982)
